# Two-component system - Salmonella enterica subsp. arizonae
KEGG pathway ses02020
Organism: Salmonella enterica subsp. arizonae (Prokaryotes > Bacteria > Enterobacteria > Salmonella)
Genes are placed on KEGG's reference pathway by orthology. The organism may not use every step.
Class: Environmental Information Processing > Signal transduction

Two-component signal transduction systems enable bacteria to sense, respond, and adapt to changes in their environment or in their intracellular state. Each two-component system consists of a sensor protein-histidine kinase (HK) and a response regulator (RR). In the prototypical two-component pathway, the sensor HK phosphorylates its own conserved His residue in response to a signal(s) in the environment. Subsequently, the phosphoryl group of HK is transferred onto a specific Asp residue on the RR. The activated RR can then effect changes in cellular physiology, often by regulating gene expression. Two-component pathways thus often enable cells to sense and respond to stimuli by inducing changes in transcription.

Interactions and regulation (reference wiring, genes placed by orthology)
  Key: -> activation, -| inhibition, => induced expression, =| repressed expression, --- binding, -+- dissociation, ..> indirect effect, -/- lost interaction, ... state change.
  Orthophosphate is linked to SARI_02528 [phoR] (relation type not given)
  SARI_02528 [phoR] -> SARI_02529 [phoB] (phosphorylation)
  Nitrate/Nitrite is linked to SARI_01187 [narX] and SARI_00402 [narQ] (relation type not given)
  SARI_01187 [narX] -> SARI_01186 [narL] (phosphorylation)
  SARI_01186 [narL] =| SARI_03290 [frdA]; SARI_03291 [frdB]; SARI_03292 [frdC]; SARI_03293 [frdD]
  SARI_01186 [narL] => SARI_01190 [narG]; SARI_01191 [narH]; SARI_01192 [narJ]; SARI_01193 [narI]; SARI_01400 [fdnH]; SARI_01401 [fdnI]
  SARI_00402 [narQ] -> SARI_00645 [narP]; SARI_01186 [narL] (phosphorylation)
  SARI_00645 [narP] => SARI_01400 [fdnH]; SARI_01401 [fdnI]
  Magnesium cation is linked to SARI_01760 [phoQ] (relation type not given)
  SARI_01760 [phoQ] -> SARI_01759 [phoP] (phosphorylation)
  SARI_01759 [phoP] => SARI_01737 [pagC]; SARI_01739 [pagD]; SARI_00495 [pgtE]
  Polymyxin B is linked to SARI_01760 [phoQ] (relation type not given)
  Potassium cation is linked to SARI_04114 [envZ] (relation type not given)
  SARI_04114 [envZ] -> SARI_04113 [ompR] (phosphorylation)
  SARI_04113 [ompR] => SARI_00622 [ompC]; SARI_01961 [ompF]
  D-Glucose 6-phosphate is linked to SARI_00691 [uhpC]/SARI_03861 [uhpC] (relation type not given)
  SARI_00691 [uhpC]/SARI_03861 [uhpC] -> SARI_03860 [uhpB]
  SARI_03860 [uhpB] -> SARI_03859 [uhpA] (phosphorylation)
  SARI_03859 [uhpA] => SARI_03862 [uhpT]
  SARI_01506 [rstB] -> SARI_01503 [rstA] (phosphorylation)
  SARI_03586 [cpxA] -> SARI_03585 [cpxR] (phosphorylation)
  SARI_03585 [cpxR] => SARI_02795 [degP]; SARI_04400 [mzrA]
  SARI_04400 [mzrA] -> SARI_04114 [envZ]
  D-Glucose is linked to the complex of SARI_00618 [rcsC] + SARI_02757 [rcsF] (relation type not given)
  SARI_00987 [sdiA] -> SARI_00990 [uvrY]
  SARI_00147 [csrA] => SARI_00004 [barA]
  SARI_00004 [barA] -> SARI_00990 [uvrY] (phosphorylation)
  Fe3+ is linked to SARI_03366 [basS] (relation type not given)
  SARI_03366 [basS] -> SARI_03365 [basR] (phosphorylation)
  SARI_03365 [basR] => SARI_00600 [arnB]
  SARI_00762 [baeS] -> SARI_00761 [baeR] (phosphorylation)
  SARI_00761 [baeR] => SARI_00401 [acrD]
  SARI_00761 [baeR] =| SARI_00766 [mdtA]; SARI_00765 [mdtB]; SARI_00764 [mdtC]
  Trimethylamine N-oxide is linked to SARI_03817 [torS] (relation type not given)
  SARI_03817 [torS] -> SARI_03819 [torR] (phosphorylation)
  SARI_03819 [torR] => SARI_03820 [torC]; SARI_03822 [torA]; SARI_03823 [torD]
  L-Noradrenaline/L-Adrenaline -> SARI_04451 [qseC]
  SARI_04451 [qseC] -> SARI_04453 [qseB] (phosphorylation)
  SARI_04453 [qseB] => SARI_00979 [fliC]; SARI_00981 [fliA]; SARI_01017 [motA]; SARI_01015 [flhD]; SARI_01016 [flhC]
  Potassium cation -> SARI_02238 [kdpD]
  SARI_02238 [kdpD] -> SARI_02239 [kdpE] (phosphorylation)
  SARI_02239 [kdpE] => SARI_02235 [kdpA]; SARI_02236 [kdpB]; SARI_02237 [kdpC]
  Ubiquinone/Menaquinone/2-Demethylmenaquinone -| SARI_04296 [arcB]
  SARI_04296 [arcB] -> SARI_02992 [arcA] (phosphorylation)
  SARI_00191 [tctE] -> SARI_00190 [tctD] (phosphorylation)
  SARI_00190 [tctD] => SARI_00187 [tctA]; SARI_00188 [tctB]; SARI_00189 [tctC]
  SARI_02790 [glnD] -> SARI_00315 [glnB]
  SARI_00315 [glnB] -> SARI_03653 [glnL]
  SARI_03653 [glnL] -> SARI_03654 [glnG] (phosphorylation)
  SARI_03654 [glnG] => SARI_03652 [glnA]
  Zinc cation/Lead is linked to SARI_03484 [zraS] (relation type not given)
  SARI_03484 [zraS] -> SARI_03483 [zraR] (phosphorylation)
  SARI_03483 [zraR] => SARI_03485 [zraP]
  Nitrogen is linked to SARI_03653 [glnL] (relation type not given)
  L-Noradrenaline/L-Adrenaline is linked to SARI_04451 [qseC] (relation type not given)
  SARI_04451 [qseC] -> SARI_00312 [glrK] (indirect effect)
  SARI_00312 [glrK] -> the complex of SARI_00314 [glrR] + SARI_04305 [rpoN] (phosphorylation)
  the complex of SARI_00314 [glrR] + SARI_04305 [rpoN] => SARI_00311 [glmY]
  the complex of SARI_01019 [cheA] + SARI_04411 [aer] group (SARI_04411 [aer], SARI_03047 [tsr], SARI_01027 [tar], SARI_04412 [tar], SARI_01357 [trg], SARI_04473 [mcp]) + SARI_01020 [cheW] -> SARI_01030 [cheY]; SARI_01029 [cheB]; SARI_00584 [cheV] (phosphorylation)
  SARI_01029 [cheB] -| SARI_04411 [aer] group (demethylation)
  SARI_01028 [cheR] -> SARI_04411 [aer] group (methylation)
  Citrate is linked to SARI_02309 [dpiB] (relation type not given)
  SARI_02309 [dpiB] -> SARI_02307 [dpiA] (phosphorylation)
  SARI_02307 [dpiA] => SARI_02311 [citC]; SARI_02312 [citD]; SARI_02313 [citE]; SARI_02314 [citF]; SARI_02315 [citX]; SARI_02316 [citG]; SARI_02317 [citT]
  Fumarate is linked to SARI_03343 [dcuS] (relation type not given)
  SARI_03343 [dcuS] -> SARI_03344 [dcuR] (phosphorylation)
  SARI_03344 [dcuR] => SARI_03346 [dcuB]/SARI_04037 [dcuB]
  Tetrathionate is linked to SARI_01596 [ttrS] (relation type not given)
  SARI_01596 [ttrS] -> SARI_01595 [ttrR] (phosphorylation)
  SARI_01595 [ttrR] => SARI_01599 [ttrA]; SARI_01597 [ttrB]; SARI_01598 [ttrC]
  SARI_01589 [ssrA] -> SARI_01590 [ssrB] (phosphorylation)
  SARI_01590 [ssrB] => SARI_01589 [ssrA]; SARI_01590 [ssrB]
  Pyruvate -> SARI_00739 [btsS]
  SARI_00739 [btsS] -> SARI_00740 [btsR] (phosphorylation)
  SARI_00740 [btsR] => SARI_03048 [btsT]
  SARI_01825 [flgM] -| SARI_00981 [fliA]

Genes
  SARI_02528: hypothetical protein [K07636; EC 2.7.13.3]
  SARI_02529: hypothetical protein [K07657]
  SARI_03791: hypothetical protein [K02040]
  SARI_01760: hypothetical protein [K07637; EC 2.7.13.3]
  SARI_01759: hypothetical protein [K07660]
  SARI_01737: hypothetical protein [K07804]
  SARI_01739: hypothetical protein [K07805]
  SARI_00495: hypothetical protein [K08477; EC 3.4.21.-]
  SARI_04114: hypothetical protein [K07638; EC 2.7.13.3]
  SARI_04113: hypothetical protein [K07659]
  SARI_00622: hypothetical protein [K09475]
  SARI_01961: hypothetical protein [K09476]
  SARI_03586: hypothetical protein [K07640; EC 2.7.13.3]
  SARI_03585: hypothetical protein [K07662]
  SARI_04400: hypothetical protein [K25864]
  SARI_01506: hypothetical protein [K07639; EC 2.7.13.3]
  SARI_01503: hypothetical protein [K07661]
  SARI_02795: hypothetical protein [K04771; EC 3.4.21.107]
  SARI_00762: hypothetical protein [K07642; EC 2.7.13.3]
  SARI_00761: hypothetical protein [K07664]
  SARI_00766: hypothetical protein [K07799]
  SARI_00765: hypothetical protein [K07788]
  SARI_00764: hypothetical protein [K07789]
  SARI_00401: hypothetical protein [K18324]
  SARI_03366: hypothetical protein [K07643; EC 2.7.13.3]
  SARI_03365: hypothetical protein [K07771]
  SARI_00600: hypothetical protein [K07806; EC 2.6.1.87]
  SARI_04451: hypothetical protein [K07645; EC 2.7.13.3]
  SARI_04453: hypothetical protein [K07666]
  SARI_01015: hypothetical protein [K02403]
  SARI_01016: hypothetical protein [K02402]
  SARI_00979: hypothetical protein [K02406]
  SARI_00981: hypothetical protein [K02405]
  SARI_01017: hypothetical protein [K02556]
  SARI_02238: hypothetical protein [K07646; EC 2.7.13.3]
  SARI_02239: hypothetical protein [K07667]
  SARI_02235: hypothetical protein [K01546]
  SARI_02236: hypothetical protein [K01547; EC 7.2.2.6]
  SARI_02237: hypothetical protein [K01548]
  SARI_03817: hypothetical protein [K07647; EC 2.7.13.3]
  SARI_03819: hypothetical protein [K07772]
  SARI_03820: hypothetical protein [K03532]
  SARI_03822: hypothetical protein [K07811; EC 1.7.2.3]
  SARI_03823: hypothetical protein [K03533]
  SARI_04296: hypothetical protein [K07648; EC 2.7.13.3]
  SARI_02992: hypothetical protein [K07773]
  SARI_00191: hypothetical protein [K07649; EC 2.7.13.3]
  SARI_00190: hypothetical protein [K07774]
  SARI_00187: hypothetical protein [K07793]
  SARI_00188: hypothetical protein [K07794]
  SARI_00189: hypothetical protein [K07795]
  SARI_03807: hypothetical protein [K02313]
  SARI_01378: hypothetical protein [K08641; EC 3.4.13.22]
  SARI_00200: hypothetical protein [K19611]
  SARI_02351: hypothetical protein [K19611]
  SARI_02309: hypothetical protein [K07700; EC 2.7.13.3]
  SARI_02307: hypothetical protein [K07702]
  SARI_02311: hypothetical protein [K01910; EC 6.2.1.22]
  SARI_02312: hypothetical protein [K01646]
  SARI_02313: hypothetical protein [K01644; EC 4.1.3.34]
  SARI_02314: hypothetical protein [K01643; EC 2.8.3.10]
  SARI_02315: hypothetical protein [K05964; EC 2.7.7.61]
  SARI_02316: hypothetical protein [K05966; EC 2.4.2.52]
  SARI_02317: hypothetical protein [K09477]
  SARI_03343: hypothetical protein [K07701; EC 2.7.13.3]
  SARI_03344: hypothetical protein [K07703]
  SARI_03346: hypothetical protein [K07792]
  SARI_04037: hypothetical protein [K07792]
  SARI_01403: hypothetical protein [K00027; EC 1.1.1.38]
  SARI_00739: hypothetical protein [K27882; EC 2.7.13.3]
  SARI_00740: hypothetical protein [K27883]
  SARI_03048: hypothetical protein [K23676]
  SARI_01187: hypothetical protein [K07673; EC 2.7.13.3]
  SARI_01186: hypothetical protein [K07684]
  SARI_00402: hypothetical protein [K07674; EC 2.7.13.3]
  SARI_00645: hypothetical protein [K07685]
  SARI_01190: hypothetical protein [K00370; EC 1.7.5.1, 1.7.99.-]
  SARI_01191: hypothetical protein [K00371; EC 1.7.5.1, 1.7.99.-]
  SARI_01193: hypothetical protein [K00374; EC 1.7.5.1, 1.7.99.-]
  SARI_01192: hypothetical protein [K00373]
  SARI_01400: hypothetical protein [K08349]
  SARI_01401: hypothetical protein [K08350]
  SARI_03290: hypothetical protein [K00244; EC 1.3.5.1]
  SARI_03291: hypothetical protein [K00245; EC 1.3.5.1]
  SARI_03292: hypothetical protein [K00246]
  SARI_03293: hypothetical protein [K00247]
  SARI_00691: hypothetical protein [K07783]
  SARI_03861: hypothetical protein [K07783]
  SARI_03860: hypothetical protein [K07675; EC 2.7.13.3]
  SARI_03859: hypothetical protein [K07686]
  SARI_03862: hypothetical protein [K07784]
  SARI_02757: hypothetical protein [K06080]
  SARI_00618: hypothetical protein [K07677; EC 2.7.13.3]
  SARI_00955: hypothetical protein [K07781]
  SARI_00619: hypothetical protein [K07687]
  SARI_00004: hypothetical protein [K07678; EC 2.7.13.3]
  SARI_00990: hypothetical protein [K07689]
  SARI_00987: hypothetical protein [K07782]
  SARI_00147: hypothetical protein [K03563]
  SARI_01022: hypothetical protein [K27078]
  SARI_01023: hypothetical protein [K27078]
  SARI_01026: hypothetical protein [K27078]
  SARI_01024: hypothetical protein [K07346]
  SARI_01796: hypothetical protein [K07346]
  SARI_02970: hypothetical protein [K07346]
  SARI_00748: hypothetical protein [K07347]
  SARI_01025: hypothetical protein [K07347]
  SARI_01797: hypothetical protein [K07347]
  SARI_02969: hypothetical protein [K07347]
  SARI_02790: hypothetical protein [K00990; EC 2.7.7.59]
  SARI_00315: hypothetical protein [K04751]
  SARI_03653: hypothetical protein [K07708; EC 2.7.13.3]
  SARI_03654: hypothetical protein [K07712]
  SARI_03652: hypothetical protein [K01915; EC 6.3.1.2]
  SARI_03484: hypothetical protein [K07709; EC 2.7.13.3]
  SARI_03483: hypothetical protein [K07713]
  SARI_03485: hypothetical protein [K07803]
  SARI_04635: hypothetical protein [K00626; EC 2.3.1.9]
  SARI_00492: hypothetical protein [K11382]
  SARI_04020: hypothetical protein [K11103]
  SARI_04305: hypothetical protein [K03092]
  SARI_00312: hypothetical protein [K07711; EC 2.7.13.3]
  SARI_00314: hypothetical protein [K07715]
  SARI_00311: tke1 RNA [K15841]
  SARI_01152: hypothetical protein [K06282; EC 1.12.99.6]
  SARI_01474: hypothetical protein [K06282; EC 1.12.99.6]
  SARI_04475: hypothetical protein [K06282; EC 1.12.99.6]
  SARI_01151: hypothetical protein [K06281; EC 1.12.99.6]
  SARI_01473: hypothetical protein [K06281; EC 1.12.99.6]
  SARI_04478: hypothetical protein [K06281; EC 1.12.99.6]
  SARI_01150: hypothetical protein [K03620]
  SARI_01472: hypothetical protein [K03620]
  SARI_01028: hypothetical protein [K00575; EC 2.1.1.80]
  SARI_04473: hypothetical protein [K03406]
  SARI_03047: hypothetical protein [K05874]
  SARI_01027: hypothetical protein [K05875]
  SARI_04412: hypothetical protein [K05875]
  SARI_01357: hypothetical protein [K05876]
  SARI_04411: hypothetical protein [K03776]
  SARI_01020: hypothetical protein [K03408]
  SARI_01019: hypothetical protein [K03407; EC 2.7.13.3]
  SARI_01030: hypothetical protein [K03413]
  SARI_01029: hypothetical protein [K03412; EC 3.1.1.61, 3.5.1.44]
  SARI_00584: hypothetical protein [K03415]
  SARI_01596: hypothetical protein [K13040; EC 2.7.13.3]
  SARI_01595: hypothetical protein [K13041]
  SARI_01599: hypothetical protein [K08357]
  SARI_01597: hypothetical protein [K08358]
  SARI_01598: hypothetical protein [K08359]
  SARI_01589: hypothetical protein [K14978]
  SARI_01590: hypothetical protein [K14979]
  SARI_02281: hypothetical protein [K10004; EC 7.4.2.1]
  SARI_02280: hypothetical protein [K10002]
  SARI_02279: hypothetical protein [K10003]
  SARI_02277: hypothetical protein [K10001]
  SARI_03743: hypothetical protein [K10914]
  SARI_04149: hypothetical protein [K10914]
  SARI_01462: hypothetical protein [K01425; EC 3.5.1.2]
  SARI_01146: hypothetical protein [K00425; EC 7.1.1.7]
  SARI_02196: hypothetical protein [K00425; EC 7.1.1.7]
  SARI_02563: hypothetical protein [K00425; EC 7.1.1.7]
  SARI_01145: hypothetical protein [K00426; EC 7.1.1.7]
  SARI_02195: hypothetical protein [K00426; EC 7.1.1.7]
  SARI_02562: hypothetical protein [K00426; EC 7.1.1.7]
  SARI_02194: hypothetical protein [K00424; EC 7.1.1.7]
  SARI_04443: hypothetical protein [K12340]
  SARI_00780: hypothetical protein [K01991]
  SARI_00781: hypothetical protein [K25307; EC 3.1.3.48]
  SARI_00782: hypothetical protein [K16692; EC 2.7.10.3]
  SARI_03733: hypothetical protein [K01791; EC 5.1.3.14]
  SARI_03732: hypothetical protein [K02472; EC 1.1.1.336]
  SARI_02141: hypothetical protein [K01051; EC 3.1.1.11]
  SARI_01825: hypothetical protein [K02398]
  SARI_00800: hypothetical protein [K01791; EC 5.1.3.14]

Compounds on the reference map, across all species
Oxygen; Orthophosphate; L-Glutamate; D-Glucose; Manganese; Oxaloacetate; Zinc cation; Succinate; L-Aspartate; L-Glutamine; Copper; Nitrite; D-Glucose 6-phosphate; Fumarate; (S)-Malate; Citrate; Acetoacetate; CO; Potassium cation; Nitrate; Hydrogen; Nickel; Magnesium cation; Ubiquinone; Nitric oxide; L-Noradrenaline; Nitrogen; L-Adrenaline; Menaquinone; L-Fucose; Trimethylamine N-oxide; Bacitracin; Tetrathionate; (3R)-3-Hydroxydodecanoyl-[acyl-carrier protein]; 2-Demethylmenaquinone; Fe-enterobactin; Vancomycin; Lead; Polymyxin B; N-(3-(S)-Hydroxybutyryl)homoserine lactone; 3-Hydroxy-palmitic acid methyl ester; Ramoplanin A2; Colistin sulfate; Fe3+; AI-2; 3',5'-Cyclic diGMP; CAI-1; 12-Methyltetradecanoic acid; cis-11-Methyl-2-dodecenoic acid; AIP-1; CSP; AIP-2; AIP-3; AIP-4; AgrD1 peptide

Related pathways
  Oxidative phosphorylation; Peptidoglycan biosynthesis; Nitrogen metabolism; Bacterial chemotaxis; Flagellar assembly; Bacterial secretion system
